GCF_022693525.1 (pascalaldo/bigg_models_data): Folate Metabolism
Organism: an organism or community that the file does not name
5 reactions and 4 genes.
The model file names no subsystems; reactions are grouped by the subsystem or pathway that their identifiers have in BiGG, VMH, KEGG or MetaCyc, so a group may be only a fragment of its pathway.

- Folate + NADPH + H+ -> 7,8-Dihydrofolate + NADP+ in the cytosol. Folate reductase (EC 1.5.1.3), encoded by CLOINNGCF_022693525_14090.
- ATP + Formate + 5,6,7,8-Tetrahydrofolate -> 10-Formyltetrahydrofolate + ADP + Phosphate in the cytosol. Formate-tetrahydrofolate ligase (EC 6.3.4.3), encoded by CLOINNGCF_022693525_08830 or CLOINNGCF_022693525_16155.
- H2O + 5,10-Methenyltetrahydrofolate <-> 10-Formyltetrahydrofolate + H+ in the cytosol. Methenyltetrahydrofolate cyclohydrolase (EC 1.5.1.15, 3.5.4.9), encoded by CLOINNGCF_022693525_08830 or CLOINNGCF_022693525_16155.
- Glycolaldehyde + H2O + NAD+ -> Glycolate + 2 H+ + NADH in the cytosol. Glycolaldehyde dehydrogenase (EC 1.2.1.21), encoded by CLOINNGCF_022693525_04640.
- 5,10-Methylenetetrahydrofolate + NADP+ <-> 5,10-Methenyltetrahydrofolate + NADPH in the cytosol. Methylenetetrahydrofolate dehydrogenase (NADP) (EC 1.5.1.5), encoded by CLOINNGCF_022693525_08830.